AGORA 1.03 Listeria monocytogenes SLCC 2378: Vitamin B2 metabolism
Organism: Listeria monocytogenes SLCC 2378
7 reactions and 11 genes.

- 4 Fe2+ + 4 H+ + O2 → 4 Fe3+ + 2 H2O in the cytosol. Ferroxidase (EC 1.16.3.1), encoded by 879088.6.peg.965.
- ATP + GTP → AMP + Guanosine 3-diphosphate 5-triphosphate + H+ in the cytosol. GTP diphosphokinase (EC 2.7.6.5), encoded by 879088.6.peg.1545 or (879088.6.peg.991 or 879088.6.peg.830 or 879088.6.peg.820).
- H2O + NMN → phosphate + N-Ribosylnicotinamide in the cytosol. 5-Nucleotidase (dTMP) (EC 3.1.3.35, 3.1.3.5, 3.1.3.89), encoded by 879088.6.peg.149.
- ATP + Riboflavin → ADP + FMN + H+ in the cytosol. Riboflavin Kinase (EC 2.7.1.26), encoded by (879088.6.peg.1349 or 879088.6.peg.765) and (879088.6.peg.1349 or 879088.6.peg.765).
- ATP + FMN + H+ → FAD + Diphosphate in the cytosol. FMN Adenylyltransferase (EC 2.7.7.2), encoded by (879088.6.peg.1349 or 879088.6.peg.765) and (879088.6.peg.1349 or 879088.6.peg.765).
- FMN + H+ + NADH → Reduced FMN + NAD+ in the cytosol. FMN reductase (EC 1.5.1.-, 1.5.1.36, 1.5.1.39), encoded by 879088.6.peg.2357.
- FMN + H+ + NADPH → Reduced FMN + NADP+ in the cytosol. FMN reductase (EC 1.5.1.-, 1.5.1.38, 1.5.1.39), encoded by 879088.6.peg.2357 or (879088.6.peg.2141 or 879088.6.peg.959).